Ether lipid metabolism in Rhodopseudomonas palustris (strain HaA2)
Subsystem of Path2Models BMID000000140703, a genome-scale metabolic model of Rhodopseudomonas palustris (strain HaA2). It holds 1 reaction and 1 gene.
The model assigns no subsystems; reactions are grouped by the KEGG pathway of their KEGG reaction, so a group may be only a fragment of its pathway. Arrows are two-way because the pipeline did not curate directions.

1. 1-Acyl-glycerone-3-phosphate:long-chain-alcohol O-3-phospho-2-oxopropanyltransferase (MNXR59623_i), EC 2.5.1.26
   1-acylglycerone 3-phosphate + fatty alcohol ⇌ Long-chain acid anion + O-alkylglycerone phosphate  (intracellular)
   Genes: RPB_1270